Ascorbate and aldarate metabolism in Escherichia coli KTE216
Subsystem of AGORA2 Escherichia coli KTE216, a genome-scale metabolic model of Escherichia coli KTE216, version 2.01. It holds 8 reactions and 15 genes.

reaction | equation | compartment | EC | gene rule | PMID
2-Dehydro-3-deoxy-L-arabinonate hydro-lyase | 2-Dehydro-3-deoxy-L-pentonate -> 2,5-Dioxopentanoate + H2O | cytosol | 4.2.1.43 | WP_000048190.1 or A177_RS06375 | -
L-ascorbate 6-phosphate lactonase | L-ascorbate-6-phosphate + H2O -> 3-keto-L-gulonate-6-phosphate + H+ | cytosol | 3.1.1.- | A177_RS19410 | -
galactarate dehydratase | D-Galactarate -> 5-Dehydro-4-deoxy-D-glucarate + H2O | cytosol | 4.2.1.42 | (A177_RS00700 or WP_001273763.1) or (WP_001226629.1 or WP_000699450.1 or A177_RS21835 or A177_RS06435) | -
5-dehydro-4-deoxyglucarate aldolase | 5-Dehydro-4-deoxy-D-glucarate -> 2-Hydroxy-3-oxopropanoate + Pyruvate | cytosol | 4.1.2.20 | A177_RS00710 | -
2-dehydro-3-deoxyglucarate aldolase (EC 4.1.2.20) | 2-Hydroxy-3-oxopropanoate + Pyruvate <-> 2-Dehydro-3-deoxy-D-glucarate | cytosol | 4.1.2.20 | A177_RS00710 | -
glucarate dehydratase | D-glucarate(2-) -> 5-Dehydro-4-deoxy-D-glucarate + H2O | cytosol | 4.2.1.40 | WP_000211784.1 or A177_RS02965 or WP_000098246.1 | -
D-glucarate hydro-lyase | D-glucarate(2-) -> 2-Dehydro-3-deoxy-D-glucarate + H2O | cytosol | 4.2.1.40 | WP_000211784.1 or A177_RS02965 or WP_000098246.1 | -
L-Gulono-1,4-lactone lactonohydrolase | L-gulono-1,4-lactone + H2O <-> L-gulonate + H+ | cytosol | - | WP_000152940.1 or WP_000635528.1 | -